Citric acid cycle in an organism or community that the file does not name
Subsystem of Leaf371 (apachecolab/GEM-Generation-Pipeline), a genome-scale metabolic model of an organism or community that the file does not name. It holds 20 reactions and 21 genes.

reaction | equation | compartment | EC | gene rule | PMID
SUCD4: Succinate dehyrdogenase | FADH2 + Ubiquinone-8 => FAD + Ubiquinol-8 | cytosol | - | WP_062594950.1 and WP_062595664.1 and WP_062595982.1 | -
ACONT: Aconitate hydratase | Citrate <=> Isocitrate | cytosol | 4.2.1.3 | WP_062596336.1 | -
ACONTb: Aconitase (half-reaction B, Isocitrate hydro-lyase) | Cis-Aconitate + H_2O <=> Isocitrate | cytosol | 4.2.1.3 | WP_062596336.1 | -
ICDHyr: Isocitrate dehydrogenase (NADP) | Isocitrate + NADP+ <=> 2-Oxoglutarate + CO_2 + NADPH | cytosol | 1.1.1.42 | WP_062592978.1 | -
AKGDH: 2-Oxogluterate dehydrogenase | 2-Oxoglutarate + CoA + NAD+ => CO_2 + NADH + Succinyl-CoA | cytosol | 1.2.1.52, 1.2.4.2, 1.8.1.4, 2.3.1.61 | WP_062596281.1 or (WP_062596280.1 and WP_062596281.1) | -
SUCOAS: Succinyl-CoA synthetase (ADP-forming) | ATP + CoA + Succinate <=> ADP + Phosphate + Succinyl-CoA | cytosol | 6.2.1.5 | WP_062596279.1 or (WP_062596277.1 and WP_062596279.1) | -
ICL: Isocitrate lyase | Isocitrate => Glyoxylate + Succinate | cytosol | 4.1.3.1 | WP_062595052.1 or WP_062597201.1 | -
SUCDi: Succinate dehydrogenase (irreversible) | Ubiquinone-8 + Succinate => Fumarate + Ubiquinol-8 | cytosol | - | WP_062596270.1 | -
FRD3: Fumarate reductase | 2-Demethylmenaquinol 8 + Fumarate => 2-Demethylmenaquinone 8 + Succinate | cytosol | 1.3.99.1 | - | -
FUM: Fumarase | Fumarate + H_2O <=> L-Malate | cytosol | 4.2.1.2 | WP_062596486.1 | -
DMALRED: (S)-Malate:(acceptor) oxidoreductase | FAD + L-Malate => FADH2 + Oxaloacetate | cytosol | 1.1.5.4 | WP_062592001.1 | -
CS: Citrate synthase | Acetyl-CoA + H_2O + Oxaloacetate => Citrate + CoA + H+ | cytosol | 2.3.3.1, 2.3.3.16, 2.3.3.3 | WP_062596484.1 or WP_062597245.1 | -
ACONTa: Aconitase (half-reaction A, Citrate hydro-lyase) | Citrate <=> Cis-Aconitate + H_2O | cytosol | 4.2.1.3 | WP_062596336.1 | -
CITL: Citrate lyase | Citrate => Acetate + Oxaloacetate | cytosol | 4.1.3.6 | WP_162242411.1 | -
MDH: Malate dehydrogenase | L-Malate + NAD+ <=> H+ + NADH + Oxaloacetate | cytosol | 1.1.1.299, 1.1.1.37 | WP_062596276.1 | -
PPCK: Phosphoenolpyruvate carboxykinase | ATP + Oxaloacetate => ADP + CO_2 + Phosphoenolpyruvate | cytosol | 4.1.1.49 | WP_062593510.1 | -
MDH2: Malate dehydrogenase (ubiquinone 8 as acceptor) | L-Malate + Ubiquinone-8 => Oxaloacetate + Ubiquinol-8 | cytosol | - | WP_062592001.1 | -
MDH3: Malate dehydrogenase (menaquinone 8 as acceptor) | L-Malate + Menaquinone 8 => Menaquinol 8 + Oxaloacetate | cytosol | - | WP_062592001.1 | -
ME1: Malic enzyme (NAD) | L-Malate + NAD+ => CO_2 + NADH + Pyruvate | cytosol | 1.1.1.38, 1.1.1.39 | WP_062592898.1 | -
PC: Pyruvate carboxylase | ATP + Bicarbonate + Pyruvate => ADP + H+ + Oxaloacetate + Phosphate | cytosol | 6.4.1.1 | WP_062596381.1 | -

Genes: WP_062596336.1, WP_062596281.1, WP_062596280.1, WP_162242411.1, WP_062596484.1, WP_062597245.1, WP_062592001.1, WP_062596486.1, WP_062592978.1, WP_062595052.1, WP_062597201.1, WP_062596276.1, WP_062592898.1, WP_062596381.1, WP_062593510.1, WP_062594950.1, WP_062595664.1, WP_062595982.1, WP_062596270.1, WP_062596279.1, WP_062596277.1